AGORA2 Escherichia coli NCCP15657: NAD metabolism
Organism: Escherichia coli NCCP15657
21 reactions and 27 genes.

- L-aspartate + Water + O2 → Hydrogen peroxide + Ammonium + Oxaloacetate in the cytosol. L-aspartate oxidase (EC 1.4.3.16), encoded by WAK_RS0111845 or WP_001094499.1.
- L-aspartate + Fumarate → proton + Iminoaspartate + Succinate in the cytosol. L-aspartate oxidase (EC 1.4.3.16), no gene assigned.
- Dihydroxyacetone phosphate + Iminoaspartate → 2 Water + hydrogenphosphate + quinolinate(2-) in the cytosol. quinolinate synthase (EC 4.1.99.-), encoded by 1169863.3.4062.peg.
- 2 proton + 5-Phospho-alpha-D-ribose 1-diphosphate + quinolinate(2-) → Carbon dioxide + Nicotinate D-ribonucleotide + Diphosphate in the cytosol. Nicotinate-Nucleotide Diphosphorylase (Carboxylating) (EC 2.4.2.19), encoded by 1169863.3.592.peg.
- ATP + proton + Nicotinate D-ribonucleotide → Deamino-NAD+ + Diphosphate in the cytosol. Nicotinate-Nucleotide Adenylyltransferase (EC 2.7.7.1, 2.7.7.18), encoded by 1169863.3.3961.peg.
- ATP + Deamino-NAD+ + Ammonium → AMP + proton + Nicotinamide adenine dinucleotide + Diphosphate in the cytosol. NAD synthase (nh3) (EC 6.3.1.5, 6.3.5.1), encoded by 1169863.3.1001.peg.
- ATP + Deamino-NAD+ + L-glutamine + Water → AMP + L-glutamate + proton + Nicotinamide adenine dinucleotide + Diphosphate in the cytosol. NAD Synthase (Glutamine-Hydrolysing) (EC 6.3.5.1), encoded by WP_000970114.1.
- Deamino-NAD+ + Water ⇌ AMP + 2 proton + Nicotinate D-ribonucleotide in the cytosol. Deamino-NAD+ Nucleotidohydrolase (EC 3.6.1.9), encoded by WP_001379272.1.
- 5,6-Dimethylbenzimidazole + Nicotinate D-ribonucleotide → N1-(5-Phospho-alpha-D-ribosyl)-5,6-dimethylbenzimidazole + proton + Nicotinate in the cytosol. Nicotinate-nucleotide dimethylbenzimidazole phosphoribosyltransferase (EC 2.4.2.21), encoded by WAK_RS0124875 or WP_001193789.1.
- proton + Nicotinate + 5-Phospho-alpha-D-ribose 1-diphosphate → Nicotinate D-ribonucleotide + Diphosphate in the cytosol. NAPRTase (EC 2.4.2.11), encoded by WP_001297200.1 or WAK_RS0121370.
- Water + Nicotinate D-ribonucleotide → Nicotinate D-ribonucleoside + hydrogenphosphate in the cytosol. Nicotinate D-Ribonucleotide Phosphohydrolase (EC 3.1.3.-, 3.1.3.5), encoded by WAK_RS0119000.
- proton + Nicotinate + alpha-D-Ribose 1-phosphate ⇌ Nicotinate D-ribonucleoside + hydrogenphosphate in the cytosol. nucleotide phosphatase (EC 2.4.2.1), encoded by WAK_RS0102285 or (WP_000224877.1 or WP_000084573.1).
- L-aspartate + O2 → Hydrogen peroxide + proton + Iminoaspartate in the cytosol. L-aspartate oxidase (EC 1.4.3.16), encoded by 1169863.3.2378.peg.
- Water + Nicotinamide adenine dinucleotide → AMP + 2 proton + NMN in the cytosol. NAD diphosphatase (EC 3.6.1.22, 3.6.1.9), encoded by WP_001379272.1.
- ATP + proton + NMN → Nicotinamide adenine dinucleotide + Diphosphate in the cytosol. nicotinamide-nucleotide adenylyltransferase (EC 2.7.7.1, 2.7.7.18), encoded by WAK_RS0102315 or WAK_RS0119690.
- ADP + proton + NMN → ATP + N-Ribosylnicotinamide in the cytosol. NMN phosphatase (EC 3.1.3.2), encoded by WAK_RS0102315 or WAK_RS0102485.
- hydrogenphosphate + N-Ribosylnicotinamide ⇌ proton + Nicotinamide + alpha-D-Ribose 1-phosphate in the cytosol. Purine-Nucleoside Phosphorylase (EC 2.4.2.-, 2.4.2.1), encoded by WAK_RS0102285 or (WP_000224877.1 or WP_000084573.1).
- Water + Nicotinamide → Nicotinate + Ammonium in the cytosol. nicotinamidase (EC 3.5.1.19), encoded by WAK_RS0105100.
- ATP + Nicotinamide adenine dinucleotide → ADP + proton + Nicotinamide adenine dinucleotide phosphate in the cytosol. NAD Kinase (EC 2.7.1.23), encoded by WAK_RS0112045.
- dTTP + Nicotinamide adenine dinucleotide → dTDP + proton + Nicotinamide adenine dinucleotide phosphate in the cytosol. NAD kinase (dTTP) (EC 2.7.1.23), encoded by WAK_RS0112045.
- Nicotinamide adenine dinucleotide + Nicotinamide adenine dinucleotide phosphate - reduced ⇌ Nicotinamide adenine dinucleotide - reduced + Nicotinamide adenine dinucleotide phosphate in the cytosol. NAD(P) transhydrogenase (B-specific) (EC 1.6.1.1), encoded by (WAK_RS0106345 or WP_001120810.1) or WAK_RS0124595 or (WAK_RS0124590 or WP_000014036.1).

Genes: WAK_RS0111845, WP_001094499.1, 1169863.3.2378.peg, WP_001379272.1, WAK_RS0112045, 1169863.3.1001.peg, WP_000970114.1, WP_001297200.1, WAK_RS0121370, WAK_RS0102315, WAK_RS0119690, WAK_RS0102485, WAK_RS0105100, 1169863.3.3961.peg, WAK_RS0124875, WP_001193789.1, 1169863.3.592.peg, WAK_RS0102285, WP_000224877.1, WP_000084573.1, WAK_RS0119000, 1169863.3.4062.peg, WAK_RS0106345, WP_001120810.1, WAK_RS0124595, WAK_RS0124590, WP_000014036.1